Pathway: Biosynthesis of cofactors - Corynebacterium diphtheriae BH8
KEGG pathway cdb01240
Organism: Corynebacterium diphtheriae BH8 (Prokaryotes > Bacteria > Actinomycetota > Corynebacterium)
Derived from the reference map by orthology, which does not show that the pathway is active here.
Class: Pathway map

Cobalamin biosynthesis, cobyrinate a,c-diamide => cobalamin (module M00122, complete in this genome):
1. Cob(II)yrinate a,c diamide => Adenosyl cobyrinate a,c diamide. 2 ATP + 2 Cob(II)yrinate a,c diamide + [Reduced NADPH---hemoprotein reductase] <=> 2 Triphosphate + 2 Adenosyl cobyrinate a,c diamide + [Oxidized NADPH---hemoprotein reductase] (R12184, EC 2.5.1.17). Catalysed by cob(I)alamin adenosyltransferase: CDBH8_1852; cob(I)alamin adenosyltransferase: CDBH8_1483.
2. Adenosyl cobyrinate a,c diamide => Adenosyl cobyrinate hexaamide. Adenosyl cobyrinate a,c diamide + 4 L-Glutamine + 4 ATP + 4 H2O <=> Adenosyl cobyrinate hexaamide + 4 L-Glutamate + 4 Orthophosphate + 4 ADP (R05225, EC 6.3.5.10). Catalysed by adenosylcobyric acid synthase: cobQ (CDBH8_1492).
3. Adenosyl cobyrinate hexaamide => Adenosyl cobinamide. ATP + Adenosyl cobyrinate hexaamide + (R)-1-Aminopropan-2-ol <=> ADP + Orthophosphate + Adenosyl cobinamide (R07302, EC 6.3.1.10). Catalysed by adenosylcobinamide-phosphate synthase: CDBH8_1659.
4. Adenosyl cobinamide => Adenosyl cobinamide phosphate. Adenosyl cobinamide + ATP <=> Adenosyl cobinamide phosphate + ADP (R05221, EC 2.7.1.156). Catalysed by adenosylcobinamide kinase / adenosylcobinamide-phosphate guanylyltransferase: cobU (CDBH8_1619). Alternatively: Adenosyl cobinamide + GTP <=> Adenosyl cobinamide phosphate + GDP (R06558, EC 2.7.1.156). Catalysed by adenosylcobinamide kinase / adenosylcobinamide-phosphate guanylyltransferase: cobU.
* Alternative to steps 3-4: Adenosyl cobyrinate hexaamide => Adenosyl cobinamide phosphate. Adenosyl cobyrinate hexaamide + D-1-Aminopropan-2-ol O-phosphate + ATP <=> Adenosyl cobinamide phosphate + ADP + Orthophosphate (R06529, EC 6.3.1.10). Catalysed by adenosylcobinamide-phosphate synthase: CDBH8_1659.
5. Adenosyl cobinamide phosphate => Adenosine-GDP-cobinamide. Adenosyl cobinamide phosphate + GTP <=> Adenosine-GDP-cobinamide + Diphosphate (R05222, EC 2.7.7.62). Catalysed by adenosylcobinamide kinase / adenosylcobinamide-phosphate guanylyltransferase: cobU.
6. New starting compound: Dimethylbenzimidazole => N1-(5-Phospho-alpha-D-ribosyl)-5,6-dimethylbenzimidazole. Nicotinate D-ribonucleotide + Dimethylbenzimidazole <=> Nicotinate + N1-(5-Phospho-alpha-D-ribosyl)-5,6-dimethylbenzimidazole + H+ (R04148, EC 2.4.2.21). Catalysed by nicotinate-nucleotide--dimethylbenzimidazole phosphoribosyltransferase: cobT (CDBH8_1620).
7. N1-(5-Phospho-alpha-D-ribosyl)-5,6-dimethylbenzimidazole => alpha-Ribazole. N1-(5-Phospho-alpha-D-ribosyl)-5,6-dimethylbenzimidazole + H2O <=> alpha-Ribazole + Orthophosphate (R04594, EC 3.1.3.73). Catalysed by ribonuclease H / adenosylcobalamin/alpha-ribazole phosphatase: rnhA (CDBH8_1652).
8. Adenosine-GDP-cobinamide + alpha-Ribazole => Cobamide coenzyme. Cobamide coenzyme + GMP <=> Adenosine-GDP-cobinamide + alpha-Ribazole (R05223, EC 2.7.8.26). Catalysed by adenosylcobinamide-GDP ribazoletransferase: cobS (CDBH8_1621).

Heme biosynthesis, bacteria, glutamyl-tRNA => coproporphyrin III => heme (module M00926, complete in this genome):
1. L-Glutamyl-tRNA(Glu) => (S)-4-Amino-5-oxopentanoate. L-Glutamyl-tRNA(Glu) + NADPH + H+ <=> (S)-4-Amino-5-oxopentanoate + tRNA(Glu) + NADP+ (R04109, EC 1.2.1.70). Catalysed by glutamyl-tRNA reductase: hemA (CDBH8_0339).
2. (S)-4-Amino-5-oxopentanoate => 5-Aminolevulinate. 5-Aminolevulinate <=> (S)-4-Amino-5-oxopentanoate (R02272, EC 5.4.3.8). Catalysed by glutamate-1-semialdehyde 2,1-aminomutase: hemL (CDBH8_0348).
3. 5-Aminolevulinate => Porphobilinogen. 2 5-Aminolevulinate <=> Porphobilinogen + 2 H2O (R00036, EC 4.2.1.24). Catalysed by porphobilinogen synthase: hemB (CDBH8_0342).
4. Porphobilinogen => Hydroxymethylbilane. 4 Porphobilinogen + H2O <=> Hydroxymethylbilane + 4 Ammonia (R00084, EC 2.5.1.61). Catalysed by hydroxymethylbilane synthase: hemC (CDBH8_0340).
5. Hydroxymethylbilane => Uroporphyrinogen III. Hydroxymethylbilane <=> Uroporphyrinogen III + H2O (R03165, EC 4.2.1.75). Catalysed by uroporphyrinogen III methyltransferase / synthase: hemD (CDBH8_0341).
6. Uroporphyrinogen III => Coproporphyrinogen III. Uroporphyrinogen III <=> Coproporphyrinogen III + 4 CO2 (R03197, EC 4.1.1.37). Catalysed by uroporphyrinogen decarboxylase: hemE (CDBH8_0346).
7. Coproporphyrinogen III => Coproporphyrin III. Coproporphyrinogen III + 3 Oxygen <=> Coproporphyrin III + 3 Hydrogen peroxide (R04178, EC 1.3.3.15). Catalysed by protoporphyrinogen/coproporphyrinogen III oxidase: hemG (CDBH8_0347).
8. Coproporphyrin III => Fe-coproporphyrin III. Fe-coproporphyrin III + 2 H+ <=> Coproporphyrin III + Fe2+ (R11329, EC 4.99.1.9). Catalysed by protoporphyrin/coproporphyrin ferrochelatase: hemH (CDBH8_1259).
9. Fe-coproporphyrin III => Heme. Fe-coproporphyrin III + 2 Hydrogen peroxide <=> Heme + 2 CO2 + 4 H2O (R11522, EC 1.3.98.5). Catalysed by hydrogen peroxide-dependent heme synthase: CDBH8_1388.

Coenzyme A biosynthesis, pantothenate => CoA (module M00120, complete in this genome):
1. Pantothenate => D-4'-Phosphopantothenate. ATP + Pantothenate <=> ADP + D-4'-Phosphopantothenate (R03018, EC 2.7.1.33). Catalysed by type I pantothenate kinase: coaA (CDBH8_0882).
2. D-4'-Phosphopantothenate => (R)-4'-Phosphopantothenoyl-L-cysteine. CTP + D-4'-Phosphopantothenate + L-Cysteine <=> CMP + Diphosphate + (R)-4'-Phosphopantothenoyl-L-cysteine (R04231, EC 6.3.2.5). Catalysed by phosphopantothenoylcysteine decarboxylase / phosphopantothenate---cysteine ligase: dfp (CDBH8_1303).
3. (R)-4'-Phosphopantothenoyl-L-cysteine => Pantetheine 4'-phosphate. (R)-4'-Phosphopantothenoyl-L-cysteine <=> Pantetheine 4'-phosphate + CO2 (R03269, EC 4.1.1.36). Catalysed by phosphopantothenoylcysteine decarboxylase / phosphopantothenate---cysteine ligase: dfp.
4. Pantetheine 4'-phosphate => Dephospho-CoA. ATP + Pantetheine 4'-phosphate <=> Diphosphate + Dephospho-CoA (R03035, EC 2.7.7.3). Catalysed by pantetheine-phosphate adenylyltransferase: coaD (CDBH8_1122).
5. Dephospho-CoA => CoA. ATP + Dephospho-CoA <=> ADP + CoA (R00130, EC 2.7.1.24). Catalysed by dephospho-CoA kinase: coaE (CDBH8_1134).

Biotin biosynthesis, pimeloyl-ACP/CoA => biotin (module M00123, complete in this genome):
1. Pimeloyl-[acyl-carrier protein] => 8-Amino-7-oxononanoate. Pimeloyl-[acyl-carrier protein] + L-Alanine <=> 8-Amino-7-oxononanoate + Acyl-carrier protein + CO2 (R10124, EC 2.3.1.47). Catalysed by 8-amino-7-oxononanoate synthase: CDBH8_1376.
2. New starting compound: Pimeloyl-CoA => 8-Amino-7-oxononanoate. Pimeloyl-CoA + L-Alanine <=> 8-Amino-7-oxononanoate + CoA + CO2 (R03210, EC 2.3.1.47). Catalysed by 8-amino-7-oxononanoate synthase: CDBH8_1376.
3. 8-Amino-7-oxononanoate => 7,8-Diaminononanoate. S-Adenosyl-L-methionine + 8-Amino-7-oxononanoate <=> S-Adenosyl-4-methylthio-2-oxobutanoate + 7,8-Diaminononanoate (R03231, EC 2.6.1.62). Catalysed by adenosylmethionine---8-amino-7-oxononanoate aminotransferase: bioA (CDBH8_1173).
4. 7,8-Diaminononanoate => Dethiobiotin. ATP + 7,8-Diaminononanoate + CO2 <=> ADP + Orthophosphate + Dethiobiotin (R03182, EC 6.3.3.3). Catalysed by dethiobiotin synthetase: bioD1 (CDBH8_1171), bioD (CDBH8_1174).
5. Dethiobiotin => Biotin. Dethiobiotin + Sulfur donor + 2 S-Adenosyl-L-methionine + 2 e- + 2 H+ <=> Biotin + 2 L-Methionine + 2 5'-Deoxyadenosine (R01078, EC 2.8.1.6). Catalysed by biotin synthase: bioB (CDBH8_0110), CDBH8_1107.

Adenine ribonucleotide biosynthesis, IMP => ADP,ATP (module M00049, complete in this genome):
1. IMP => N6-(1,2-Dicarboxyethyl)-AMP. GTP + IMP + L-Aspartate <=> GDP + Orthophosphate + N6-(1,2-Dicarboxyethyl)-AMP (R01135, EC 6.3.4.4). Catalysed by adenylosuccinate synthase: purA (CDBH8_2029).
2. N6-(1,2-Dicarboxyethyl)-AMP => AMP. N6-(1,2-Dicarboxyethyl)-AMP <=> Fumarate + AMP (R01083, EC 4.3.2.2). Catalysed by adenylosuccinate lyase: purB (CDBH8_1903).
3. AMP => ADP. ATP + AMP <=> 2 ADP (R00127, EC 2.7.4.3). Catalysed by adenylate kinase: adk (CDBH8_0493).
4. ADP => ATP. ATP + NDP <=> ADP + Nucleoside triphosphate (R00331, EC 2.7.4.6). Catalysed by nucleoside-diphosphate kinase: ndk (CDBH8_1755).

C1-unit interconversion, prokaryotes (module M00140, complete in this genome):
1. Tetrahydrofolate => 5,10-Methylenetetrahydrofolate. 5,10-Methylenetetrahydrofolate + Glycine + H2O <=> Tetrahydrofolate + L-Serine (R00945, EC 2.1.2.1). Catalysed by glycine hydroxymethyltransferase: glyA (CDBH8_0883).
2. 5,10-Methylenetetrahydrofolate <=> 5,10-Methenyltetrahydrofolate. 5,10-Methylenetetrahydrofolate + NADP+ <=> 5,10-Methenyltetrahydrofolate + NADPH (R01220, EC 1.5.1.5). Catalysed by methylenetetrahydrofolate dehydrogenase (NADP+) / methenyltetrahydrofolate cyclohydrolase: folD (CDBH8_0576).
3. 5,10-Methenyltetrahydrofolate <=> 10-Formyltetrahydrofolate. 5,10-Methenyltetrahydrofolate + H2O <=> 10-Formyltetrahydrofolate + H+ (R01655, EC 3.5.4.9). Catalysed by methylenetetrahydrofolate dehydrogenase (NADP+) / methenyltetrahydrofolate cyclohydrolase: folD.
4. 10-Formyltetrahydrofolate => Tetrahydrofolate. Tetrahydrofolate + Formate + ATP <=> ADP + Orthophosphate + 10-Formyltetrahydrofolate (R00943, EC 6.3.4.3). Catalysed by formate--tetrahydrofolate ligase: fhs (CDBH8_1231).

Lipoic acid biosynthesis, plants and bacteria, octanoyl-ACP => dihydrolipoyl-E2/H (module M00881, complete in this genome):
1. Octanoyl-[acp] => [Lipoyl-carrier protein E2]-N6-octanoyl-L-lysine. Octanoyl-[acp] + Lipoyl-carrier protein E2 <=> [Lipoyl-carrier protein E2]-N6-octanoyl-L-lysine + Acyl-carrier protein (R12427, EC 2.3.1.181). Catalysed by lipoyl(octanoyl) transferase: lipB (CDBH8_1626).
2. [Lipoyl-carrier protein E2]-N6-octanoyl-L-lysine => Enzyme N6-(dihydrolipoyl)lysine. [Lipoyl-carrier protein E2]-N6-octanoyl-L-lysine + [Fe-S] cluster scaffold protein carrying a [4Fe-4S]2+ cluster + 2 S-Adenosyl-L-methionine + 2 Reduced [2Fe-2S] ferredoxin + 8 H+ <=> Enzyme N6-(dihydrolipoyl)lysine + [Fe-S] cluster scaffold protein + 2 Hydrogen sulfide + 4 Fe2+ + 2 L-Methionine + 2 5'-Deoxyadenosine + 2 Oxidized [2Fe-2S] ferredoxin (R12423, EC 2.8.1.8). Catalysed by lipoyl synthase: CDBH8_1627.
3. From the substrate of step 1: Octanoyl-[acp] => [Glycine cleavage system H]-N6-octanoyl-L-lysine. Octanoyl-[acp] + Glycine cleavage system H <=> [Glycine cleavage system H]-N6-octanoyl-L-lysine + Acyl-carrier protein (R12428, EC 2.3.1.181). Catalysed by lipoyl(octanoyl) transferase: lipB.
4. [Glycine cleavage system H]-N6-octanoyl-L-lysine => Dihydrolipoylprotein. [Glycine cleavage system H]-N6-octanoyl-L-lysine + [Fe-S] cluster scaffold protein carrying a [4Fe-4S]2+ cluster + 2 S-Adenosyl-L-methionine + 2 Reduced [2Fe-2S] ferredoxin + 8 H+ <=> Dihydrolipoylprotein + [Fe-S] cluster scaffold protein + 2 Hydrogen sulfide + 4 Fe2+ + 2 L-Methionine + 2 5'-Deoxyadenosine + 2 Oxidized [2Fe-2S] ferredoxin (R12424, EC 2.8.1.8). Catalysed by lipoyl synthase: CDBH8_1627.

Cobalamin biosynthesis, aerobic, uroporphyrinogen III => precorrin 2 => cobyrinate a,c-diamide (module M00925, partly present):
1. Uroporphyrinogen III => Precorrin 2. 2 S-Adenosyl-L-methionine + Uroporphyrinogen III <=> 2 S-Adenosyl-L-homocysteine + Precorrin 2 (R03194, EC 2.1.1.107). Catalysed by uroporphyrin-III C-methyltransferase: CDBH8_1478; uroporphyrinogen III methyltransferase / synthase: hemD.
2. Precorrin 2 => Precorrin 3A. S-Adenosyl-L-methionine + Precorrin 2 <=> S-Adenosyl-L-homocysteine + Precorrin 3A + H+ (R03948, EC 2.1.1.130). Catalysed by precorrin-2 C20-methyltransferase / precorrin-3B C17-methyltransferase: cobIJ (CDBH8_1211).
3. Precorrin 3A => Precorrin 3B. Precorrin 3A + Oxygen + NADH + H+ <=> Precorrin 3B + NAD+ + H2O (R05217, EC 1.14.13.83). Catalysed by precorrin-3B synthase: CDBH8_1209.
4. Precorrin 3B => Precorrin 4. S-Adenosyl-L-methionine + Precorrin 3B <=> S-Adenosyl-L-homocysteine + Precorrin 4 (R05180, EC 2.1.1.131). Catalysed by precorrin-2 C20-methyltransferase / precorrin-3B C17-methyltransferase: cobIJ.
5. Precorrin 4 => Precorrin 5. S-Adenosyl-L-methionine + Precorrin 4 <=> S-Adenosyl-L-homocysteine + Precorrin 5 (R05181, EC 2.1.1.133). Catalysed by precorrin-4/cobalt-precorrin-4 C11-methyltransferase: cobM (CDBH8_1213).
6. Precorrin 5 => Precorrin 6X. Precorrin 6X + Acetate + S-Adenosyl-L-homocysteine <=> Precorrin 5 + S-Adenosyl-L-methionine + H2O (R05219, EC 2.1.1.152). Catalysed by precorrin-6A synthase: CDBH8_0779.
7. Precorrin 6X => Precorrin 6Y. Precorrin 6Y + NADP+ <=> Precorrin 6X + NADPH + H+ (R05150, EC 1.3.1.54). Catalysed by precorrin-6A/cobalt-precorrin-6A reductase: cobK (CDBH8_1212).
8. Precorrin 6Y => Precorrin 8X. 2 S-Adenosyl-L-methionine + Precorrin 6Y <=> 2 S-Adenosyl-L-homocysteine + Precorrin 8X + CO2 (R05149, EC 2.1.1.132). Catalysed by precorrin-6B C5,15-methyltransferase / cobalt-precorrin-6B C5,C15-methyltransferase: cobL (CDBH8_1214).
9. Precorrin 8X <=> Hydrogenobyrinate (R05177, EC 5.4.99.61). Catalysed by precorrin-8X/cobalt-precorrin-8 methylmutase: cobH (CDBH8_1210).
10. Hydrogenobyrinate => Hydrogenobyrinate a,c diamide. Hydrogenobyrinate + 2 L-Glutamine + 2 ATP + 2 H2O <=> Hydrogenobyrinate a,c diamide + 2 Orthophosphate + 2 L-Glutamate + 2 ADP (R05224, EC 6.3.5.9). Catalysed by cobyrinic acid a,c-diamide synthase: CDBH8_1482.
11. Hydrogenobyrinate a,c diamide => Cob(II)yrinate a,c diamide. Hydrogenobyrinate a,c diamide + Cobalt ion + ATP + H2O <=> Cob(II)yrinate a,c diamide + Orthophosphate + ADP + H+ (R05227, EC 6.6.1.2). Catalysed by cobaltochelatase CobN: cobN (CDBH8_1208).

Heme biosynthesis, plants and bacteria, glutamate => heme (module M00121, partly present):
1. L-Glutamate => L-Glutamyl-tRNA(Glu). tRNA(Glu) + L-Glutamate + ATP <=> L-Glutamyl-tRNA(Glu) + Diphosphate + AMP (R05578, EC 6.1.1.17). Catalysed by glutamyl-tRNA synthetase: gltX (CDBH8_0204), gltS (CDBH8_1095).
2. L-Glutamyl-tRNA(Glu) => (S)-4-Amino-5-oxopentanoate. Reaction R04109 (hemA), as in step 1 of module M00926.
3. (S)-4-Amino-5-oxopentanoate => 5-Aminolevulinate. Reaction R02272 (hemL), as in step 2 of module M00926.
4. 5-Aminolevulinate => Porphobilinogen. Reaction R00036 (hemB), as in step 3 of module M00926.
5. Porphobilinogen => Hydroxymethylbilane. Reaction R00084 (hemC), as in step 4 of module M00926.
6. Hydroxymethylbilane => Uroporphyrinogen III. Reaction R03165 (hemD), as in step 5 of module M00926.
7. Uroporphyrinogen III => Coproporphyrinogen III. Reaction R03197 (hemE), as in step 6 of module M00926.
8. Coproporphyrinogen III => Protoporphyrinogen IX. Reaction R03220 or R06895. No gene is listed for this step.
9. Protoporphyrinogen IX => Protoporphyrin. Protoporphyrinogen IX + 3 Oxygen <=> Protoporphyrin + 3 Hydrogen peroxide (R03222, EC 1.3.3.4). Catalysed by protoporphyrinogen/coproporphyrinogen III oxidase: hemG.
10. Protoporphyrin => Heme. Protoporphyrin + Fe2+ <=> Heme + 2 H+ (R00310, EC 4.98.1.1). Catalysed by protoporphyrin/coproporphyrin ferrochelatase: hemH.

Riboflavin biosynthesis, plants and bacteria, GTP => riboflavin/FMN/FAD (module M00125, partly present):
1. GTP => 2,5-Diamino-6-(5-phospho-D-ribosylamino)pyrimidin-4(3H)-one. GTP + 4 H2O <=> Formate + 2,5-Diamino-6-(5-phospho-D-ribosylamino)pyrimidin-4(3H)-one + 2 Orthophosphate (R00425, EC 3.5.4.25). Catalysed by 3,4-dihydroxy 2-butanone 4-phosphate synthase / GTP cyclohydrolase II: ribA (CDBH8_1294).
2. 2,5-Diamino-6-(5-phospho-D-ribosylamino)pyrimidin-4(3H)-one => 5-Amino-6-(5'-phosphoribosylamino)uracil. 2,5-Diamino-6-(5-phospho-D-ribosylamino)pyrimidin-4(3H)-one + H2O <=> 5-Amino-6-(5'-phosphoribosylamino)uracil + Ammonia (R03459, EC 3.5.4.26). Catalysed by diaminohydroxyphosphoribosylaminopyrimidine deaminase / 5-amino-6-(5-phosphoribosylamino)uracil reductase: ribD (CDBH8_1296).
3. 5-Amino-6-(5'-phosphoribosylamino)uracil => 5-Amino-6-(5'-phospho-D-ribitylamino)uracil. 5-Amino-6-(5'-phospho-D-ribitylamino)uracil + NADP+ <=> 5-Amino-6-(5'-phosphoribosylamino)uracil + NADPH + H+ (R03458, EC 1.1.1.193). Catalysed by diaminohydroxyphosphoribosylaminopyrimidine deaminase / 5-amino-6-(5-phosphoribosylamino)uracil reductase: ribD.
4. 5-Amino-6-(5'-phospho-D-ribitylamino)uracil => 5-Amino-6-(1-D-ribitylamino)uracil. Reaction R07280. No gene is listed for this step.
5. New starting compound: D-Ribulose 5-phosphate => L-3,4-Dihydroxybutan-2-one 4-phosphate. D-Ribulose 5-phosphate <=> L-3,4-Dihydroxybutan-2-one 4-phosphate + Formate (R07281, EC 4.1.99.12). Catalysed by 3,4-dihydroxy 2-butanone 4-phosphate synthase / GTP cyclohydrolase II: ribA.
6. 5-Amino-6-(1-D-ribitylamino)uracil + L-3,4-Dihydroxybutan-2-one 4-phosphate => 6,7-Dimethyl-8-(D-ribityl)lumazine. 5-Amino-6-(1-D-ribitylamino)uracil + L-3,4-Dihydroxybutan-2-one 4-phosphate <=> 6,7-Dimethyl-8-(D-ribityl)lumazine + 2 H2O + Orthophosphate (R04457, EC 2.5.1.78). Catalysed by 6,7-dimethyl-8-ribityllumazine synthase: ribH (CDBH8_1293).
7. 6,7-Dimethyl-8-(D-ribityl)lumazine => Riboflavin. 2 6,7-Dimethyl-8-(D-ribityl)lumazine <=> Riboflavin + 5-Amino-6-(1-D-ribitylamino)uracil (R00066, EC 2.5.1.9). Catalysed by riboflavin synthase: ribE (CDBH8_1295).
8. Riboflavin => FMN. ATP + Riboflavin <=> ADP + FMN (R00549, EC 2.7.1.26). Catalysed by riboflavin kinase / FMN adenylyltransferase: CDBH8_1464.
9. FMN => FAD. ATP + FMN <=> Diphosphate + FAD (R00161, EC 2.7.7.2). Catalysed by riboflavin kinase / FMN adenylyltransferase: CDBH8_1464.

Menaquinone biosynthesis, chorismate (+ polyprenyl-PP) => menaquinol (module M00116, partly present):
1. Chorismate <=> Isochorismate. Reaction R01717. No gene is listed for this step.
2. Isochorismate => 2-Succinyl-5-enolpyruvyl-6-hydroxy-3-cyclohexene-1-carboxylate. Isochorismate + 2-Oxoglutarate <=> 2-Succinyl-5-enolpyruvyl-6-hydroxy-3-cyclohexene-1-carboxylate + CO2 (R08165, EC 2.2.1.9). Catalysed by 2-succinyl-5-enolpyruvyl-6-hydroxy-3-cyclohexene-1-carboxylate synthase: menD (CDBH8_0362).
3. 2-Succinyl-5-enolpyruvyl-6-hydroxy-3-cyclohexene-1-carboxylate => (1R,6R)-6-Hydroxy-2-succinylcyclohexa-2,4-diene-1-carboxylate. Reaction R08166. No gene is listed for this step.
4. (1R,6R)-6-Hydroxy-2-succinylcyclohexa-2,4-diene-1-carboxylate => 2-Succinylbenzoate. 2-Succinylbenzoate + H2O <=> (1R,6R)-6-Hydroxy-2-succinylcyclohexa-2,4-diene-1-carboxylate (R04031, EC 4.2.1.113). Catalysed by o-succinylbenzoate synthase: menC (CDBH8_0361).
5. 2-Succinylbenzoate => 2-Succinylbenzoyl-CoA. ATP + 2-Succinylbenzoate + CoA <=> AMP + Diphosphate + 2-Succinylbenzoyl-CoA (R04030, EC 6.2.1.26). Catalysed by o-succinylbenzoate---CoA ligase: menE (CDBH8_0359).
6. 2-Succinylbenzoyl-CoA => 1,4-Dihydroxy-2-naphthoyl-CoA. 2-Succinylbenzoyl-CoA <=> 1,4-Dihydroxy-2-naphthoyl-CoA + H2O (R07263, EC 4.1.3.36). Catalysed by naphthoate synthase: menB (CDBH8_0360).
7. 1,4-Dihydroxy-2-naphthoyl-CoA => 1,4-Dihydroxy-2-naphthoate. 1,4-Dihydroxy-2-naphthoyl-CoA + H2O <=> 1,4-Dihydroxy-2-naphthoate + CoA (R07262, EC 3.1.2.28). Catalysed by 1,4-dihydroxy-2-naphthoyl-CoA hydrolase: CDBH8_1195.
8. 1,4-Dihydroxy-2-naphthoate + all-trans-Polyprenyl diphosphate => Demethylmenaquinol. all-trans-Polyprenyl diphosphate + 1,4-Dihydroxy-2-naphthoate <=> Demethylmenaquinol + Diphosphate + CO2 (R10757, EC 2.5.1.74). Catalysed by 1,4-dihydroxy-2-naphthoate polyprenyltransferase: menA (CDBH8_0357).
9. Demethylmenaquinol => Menaquinol. Demethylmenaquinol + S-Adenosyl-L-methionine <=> Menaquinol + S-Adenosyl-L-homocysteine (R09736, EC 2.1.1.163). Catalysed by demethylmenaquinone methyltransferase / 2-methoxy-6-polyprenyl-1,4-benzoquinol methylase: ubiE (CDBH8_0364).

Tetrahydrofolate biosynthesis, mediated by ribA and trpF, GTP => THF (module M00840, partly present):
1. GTP => 2,5-Diamino-6-(5-phospho-D-ribosylamino)pyrimidin-4(3H)-one. Reaction R00425 (ribA), as in step 1 of module M00125.
2. 2,5-Diamino-6-(5-phospho-D-ribosylamino)pyrimidin-4(3H)-one => Dihydroneopterin phosphate. Reaction R11072. No gene is listed for this step.
3. Dihydroneopterin phosphate => 7,8-Dihydroneopterin. Reaction R04621. No gene is listed for this step.
4. 7,8-Dihydroneopterin => 6-(Hydroxymethyl)-7,8-dihydropterin. 7,8-Dihydroneopterin <=> Glycolaldehyde + 6-(Hydroxymethyl)-7,8-dihydropterin (R03504, EC 4.1.2.25). Catalysed by 7,8-dihydroneopterin aldolase/epimerase/oxygenase: folX (CDBH8_1964).
5. 6-(Hydroxymethyl)-7,8-dihydropterin => 6-Hydroxymethyl-7,8-dihydropterin diphosphate. ATP + 6-(Hydroxymethyl)-7,8-dihydropterin <=> AMP + 6-Hydroxymethyl-7,8-dihydropterin diphosphate (R03503, EC 2.7.6.3). Catalysed by 2-amino-4-hydroxy-6-hydroxymethyldihydropteridine diphosphokinase: folK (CDBH8_1963).
6. From the product of step 4: 6-(Hydroxymethyl)-7,8-dihydropterin => Dihydropteroate. 6-(Hydroxymethyl)-7,8-dihydropterin + 4-Aminobenzoate <=> Dihydropteroate + H2O (R03066, EC 2.5.1.15). Catalysed by dihydropteroate synthase: CDBH8_1965.
7. From the product of step 5: 6-Hydroxymethyl-7,8-dihydropterin diphosphate => Dihydropteroate. 6-Hydroxymethyl-7,8-dihydropterin diphosphate + 4-Aminobenzoate <=> Diphosphate + Dihydropteroate (R03067, EC 2.5.1.15). Catalysed by dihydropteroate synthase: CDBH8_1965.
8. Dihydropteroate => Dihydrofolate. ATP + Dihydropteroate + L-Glutamate <=> ADP + Orthophosphate + Dihydrofolate (R02237, EC 6.3.2.12, 6.3.2.17). Catalysed by dihydrofolate synthase / folylpolyglutamate synthase: folC (CDBH8_1757).
9. Dihydrofolate <=> Tetrahydrofolate. Tetrahydrofolate + NAD+ <=> Dihydrofolate + NADH + H+ (R00936, EC 1.5.1.3). Catalysed by dihydrofolate reductase: CDBH8_0781. Alternatively: Tetrahydrofolate + NADP+ <=> Dihydrofolate + NADPH + H+ (R00939, EC 1.5.1.3). Catalysed by dihydrofolate reductase: CDBH8_0781.

De novo pyrimidine biosynthesis, glutamine (+ PRPP) => UMP (module M00051, partly present):
1. L-Glutamine => Carbamoyl phosphate. 2 ATP + L-Glutamine + HCO3- + H2O <=> 2 ADP + Orthophosphate + L-Glutamate + Carbamoyl phosphate (R00575, EC 6.3.5.5). Catalysed by carbamoyl-phosphate synthase large subunit: carB (CDBH8_1308); carbamoyl-phosphate synthase small subunit: carA (CDBH8_1309).
2. Carbamoyl phosphate => N-Carbamoyl-L-aspartate. Carbamoyl phosphate + L-Aspartate <=> Orthophosphate + N-Carbamoyl-L-aspartate (R01397, EC 2.1.3.2). Catalysed by aspartate carbamoyltransferase catalytic subunit: pyrB (CDBH8_1311).
3. N-Carbamoyl-L-aspartate => (S)-Dihydroorotate. (S)-Dihydroorotate + H2O <=> N-Carbamoyl-L-aspartate (R01993, EC 3.5.2.3). Catalysed by dihydroorotase: pyrC (CDBH8_1310).
4. (S)-Dihydroorotate => Orotate. (S)-Dihydroorotate + Quinone <=> Orotate + Hydroquinone (R01868, EC 1.3.5.2). Catalysed by dihydroorotate dehydrogenase: pyrD (CDBH8_1242).
5. Orotate + 5-Phospho-alpha-D-ribose 1-diphosphate => Orotidine 5'-phosphate. Orotidine 5'-phosphate + Diphosphate <=> Orotate + 5-Phospho-alpha-D-ribose 1-diphosphate (R01870, EC 2.4.2.10). Catalysed by orotate phosphoribosyltransferase: pyrE (CDBH8_2058).
6. Orotidine 5'-phosphate => UMP. Orotidine 5'-phosphate <=> UMP + CO2 (R00965, EC 4.1.1.23). Catalysed by orotidine-5'-phosphate decarboxylase: pyrF (CDBH8_1307).

Thiamine biosynthesis, prokaryotes, AIR (+ DXP/glycine) => TMP/TPP (module M00895, partly present):
1. Sulfur-carrier protein => Adenylyl-[sulfur-carrier protein]. Reaction R07459. No gene is listed for this step.
2. Adenylyl-[sulfur-carrier protein] => Thiocarboxy-[sulfur-carrier protein]. Reaction R07461. No gene is listed for this step.
3. New starting compound: Glycine => Iminoglycine. Glycine + Oxygen <=> Iminoglycine + Hydrogen peroxide (R07463, EC 1.4.3.19). Catalysed by glycine oxidase: thiO (CDBH8_0033).
4. 1-Deoxy-D-xylulose 5-phosphate + Iminoglycine + Thiocarboxy-[sulfur-carrier protein] => 2-[(2R,5Z)-2-Carboxy-4-methylthiazol-5(2H)-ylidene]ethyl phosphate. 1-Deoxy-D-xylulose 5-phosphate + Iminoglycine + Thiocarboxy-[sulfur-carrier protein] <=> 2-[(2R,5Z)-2-Carboxy-4-methylthiazol-5(2H)-ylidene]ethyl phosphate + Sulfur-carrier protein + 2 H2O (R10247, EC 2.8.1.10). Catalysed by thiazole synthase: thiG (CDBH8_0035).
5. 2-[(2R,5Z)-2-Carboxy-4-methylthiazol-5(2H)-ylidene]ethyl phosphate => 2-(2-Carboxy-4-methylthiazol-5-yl)ethyl phosphate. Reaction R09977. No gene is listed for this step.
6. New starting compound: Aminoimidazole ribotide => 4-Amino-2-methyl-5-(phosphooxymethyl)pyrimidine. Aminoimidazole ribotide + S-Adenosyl-L-methionine <=> 4-Amino-2-methyl-5-(phosphooxymethyl)pyrimidine + 5'-Deoxyadenosine + L-Methionine + Formate + CO (R03472, EC 4.1.99.17). Catalysed by phosphomethylpyrimidine synthase: thiC (CDBH8_0031).
7. 4-Amino-2-methyl-5-(phosphooxymethyl)pyrimidine => 4-Amino-5-hydroxymethyl-2-methylpyrimidine diphosphate. ATP + 4-Amino-2-methyl-5-(phosphooxymethyl)pyrimidine <=> ADP + 4-Amino-5-hydroxymethyl-2-methylpyrimidine diphosphate (R04509, EC 2.7.4.7). Catalysed by hydroxymethylpyrimidine/phosphomethylpyrimidine kinase: thiD (CDBH8_0037).
8. 4-Amino-5-hydroxymethyl-2-methylpyrimidine diphosphate + 2-(2-Carboxy-4-methylthiazol-5-yl)ethyl phosphate => Thiamin monophosphate. 4-Amino-5-hydroxymethyl-2-methylpyrimidine diphosphate + 2-(2-Carboxy-4-methylthiazol-5-yl)ethyl phosphate <=> Thiamin monophosphate + Diphosphate + CO2 (R10712, EC 2.5.1.3). Catalysed by thiamine-phosphate pyrophosphorylase: thiE (CDBH8_0032).
9. Thiamin monophosphate => Thiamin diphosphate. ATP + Thiamin monophosphate <=> ADP + Thiamin diphosphate (R00617, EC 2.7.4.16). Catalysed by thiamine-monophosphate kinase: thiL (CDBH8_1116).

Pantothenate biosynthesis, valine/L-aspartate => pantothenate (module M00119, partly present):
1. L-Valine <=> 3-Methyl-2-oxobutanoic acid. L-Valine + 2-Oxoglutarate <=> 3-Methyl-2-oxobutanoic acid + L-Glutamate (R01214, EC 2.6.1.42). Catalysed by branched-chain amino acid aminotransferase: ilvE (CDBH8_1622).
2. 3-Methyl-2-oxobutanoic acid => 2-Dehydropantoate. 5,10-Methylenetetrahydrofolate + 3-Methyl-2-oxobutanoic acid + H2O <=> Tetrahydrofolate + 2-Dehydropantoate (R01226, EC 2.1.2.11). Catalysed by 3-methyl-2-oxobutanoate hydroxymethyltransferase: panB (CDBH8_2353).
3. 2-Dehydropantoate => (R)-Pantoate. (R)-Pantoate + NADP+ <=> 2-Dehydropantoate + NADPH + H+ (R02472, EC 1.1.1.169). Catalysed by 2-dehydropantoate 2-reductase: CDBH8_0900.
4. New starting compound: L-Aspartate => beta-Alanine. Reaction R00489. No gene is listed for this step.
5. (R)-Pantoate + beta-Alanine => Pantothenate. ATP + (R)-Pantoate + beta-Alanine <=> AMP + Diphosphate + Pantothenate (R02473, EC 6.3.2.1). Catalysed by pantoate--beta-alanine ligase: panC1 (CDBH8_1959), panC2 (CDBH8_2352).

Pyrimidine ribonucleotide biosynthesis, UMP => UDP/UTP,CDP/CTP (module M00052, partly present):
1. UMP <=> UDP. ATP + UMP <=> ADP + UDP (R00158, EC 2.7.4.22). Catalysed by uridylate kinase: pyrH (CDBH8_1503).
2. UDP <=> UTP. ATP + UDP <=> ADP + UTP (R00156, EC 2.7.4.6). Catalysed by nucleoside-diphosphate kinase: ndk.
3. UTP => CTP. Reaction R00571 or R00573. No gene is listed for this step.
4. CTP <=> CDP. ATP + CDP <=> ADP + CTP (R00570, EC 2.7.4.6). Catalysed by nucleoside-diphosphate kinase: ndk.

Further reactions:
* Cobalt-sirohydrochlorin => Cobalt-factor III. Cobalt-sirohydrochlorin + S-Adenosyl-L-methionine <=> Cobalt-factor III + S-Adenosyl-L-homocysteine (R05808, EC 2.1.1.151). Catalysed by precorrin-2 C20-methyltransferase / precorrin-3B C17-methyltransferase: cobIJ.
* Cobalt-precorrin 4 => Cobalt-precorrin 5A. Cobalt-precorrin 4 + S-Adenosyl-L-methionine <=> Cobalt-precorrin 5A + S-Adenosyl-L-homocysteine (R05810, EC 2.1.1.271). Catalysed by precorrin-4/cobalt-precorrin-4 C11-methyltransferase: cobM.
* Cobalt-precorrin 6 => Cobalt-dihydro-precorrin 6. Cobalt-precorrin 6 + NADH + H+ <=> Cobalt-dihydro-precorrin 6 + NAD+ (R05812, EC 1.3.1.106). Catalysed by precorrin-6A/cobalt-precorrin-6A reductase: cobK.
* Cobalt-dihydro-precorrin 6 => Cobalt-precorrin 7. Cobalt-dihydro-precorrin 6 + S-Adenosyl-L-methionine <=> Cobalt-precorrin 7 + S-Adenosyl-L-homocysteine + CO2 (R07774, EC 2.1.1.196). Catalysed by precorrin-6B C5,15-methyltransferase / cobalt-precorrin-6B C5,C15-methyltransferase: cobL.
* Cobalt-precorrin 7 => Cobalt-precorrin 8. Cobalt-precorrin 7 + S-Adenosyl-L-methionine <=> Cobalt-precorrin 8 + S-Adenosyl-L-homocysteine (R07775, EC 2.1.1.289). Catalysed by precorrin-6B C5,15-methyltransferase / cobalt-precorrin-6B C5,C15-methyltransferase: cobL.
* Cobalt-precorrin 8 <=> Cobyrinate (R05814, EC 5.4.99.60). Catalysed by precorrin-8X/cobalt-precorrin-8 methylmutase: cobH.
* Cobyrinate => Cob(II)yrinate a,c diamide. Cobyrinate + 2 L-Glutamine + 2 ATP + 2 H2O <=> Cob(II)yrinate a,c diamide + 2 L-Glutamate + 2 ADP + 2 Orthophosphate (R05815, EC 6.3.5.11). Catalysed by cobyrinic acid a,c-diamide synthase: CDBH8_1482.
* 2-Methoxy-6-all-trans-polyprenyl-1,4-benzoquinol => 5-Methoxy-2-methyl-3-(all-trans-polyprenyl)benzene-1,4-diol. S-Adenosyl-L-methionine + 2-Methoxy-6-all-trans-polyprenyl-1,4-benzoquinol <=> S-Adenosyl-L-homocysteine + 5-Methoxy-2-methyl-3-(all-trans-polyprenyl)benzene-1,4-diol (R09737, EC 2.1.1.201). Catalysed by demethylmenaquinone methyltransferase / 2-methoxy-6-polyprenyl-1,4-benzoquinol methylase: ubiE.
* Nicotinate D-ribonucleotide => Deamino-NAD+. ATP + Nicotinate D-ribonucleotide <=> Diphosphate + Deamino-NAD+ (R03005, EC 2.7.7.18). Catalysed by nicotinate-nucleotide adenylyltransferase: nadD (CDBH8_1747).
* Deamino-NAD+ => NAD+. ATP + Deamino-NAD+ + Ammonia <=> AMP + Diphosphate + NAD+ (R00189, EC 6.3.1.5). Catalysed by NAD+ synthase: nadE (CDBH8_1841).
* D-Fructose 6-phosphate => D-Mannose 6-phosphate. D-Mannose 6-phosphate <=> D-Fructose 6-phosphate (R00772, EC 5.3.1.8). Catalysed by mannose-6-phosphate isomerase: manA (CDBH8_0649).
* D-Mannose 1-phosphate => GDP-mannose. GTP + D-Mannose 1-phosphate <=> Diphosphate + GDP-mannose (R00885, EC 2.7.7.13). Catalysed by mannose-1-phosphate guanylyltransferase: CDBH8_0643.
* D-Glucose 1-phosphate => UDP-glucose. UTP + D-Glucose 1-phosphate <=> Diphosphate + UDP-glucose (R00289, EC 2.7.7.9). Catalysed by UTP--glucose-1-phosphate uridylyltransferase: galU (CDBH8_0820).
* UDP-glucose => UDP-glucuronate. UDP-glucose + H2O + 2 NAD+ <=> UDP-glucuronate + 2 NADH + 2 H+ (R00286, EC 1.1.1.22). Catalysed by UDPglucose 6-dehydrogenase: CDBH8_2122.
* 2-Oxo-3-hydroxy-4-phosphobutanoate <=> O-Phospho-4-hydroxy-L-threonine. O-Phospho-4-hydroxy-L-threonine + 2-Oxoglutarate <=> 2-Oxo-3-hydroxy-4-phosphobutanoate + L-Glutamate (R05085, EC 2.6.1.52). Catalysed by phosphoserine aminotransferase: serC (CDBH8_0764).
* Pimelate => Pimeloyl-CoA. ATP + Pimelate + CoA <=> AMP + Diphosphate + Pimeloyl-CoA (R03209, EC 6.2.1.14). Catalysed by 6-carboxyhexanoate--CoA ligase: CDBH8_1375.
* GTP => (8S)-3',8-Cyclo-7,8-dihydroguanosine 5'-triphosphate. GTP + S-Adenosyl-L-methionine + Reduced acceptor <=> (8S)-3',8-Cyclo-7,8-dihydroguanosine 5'-triphosphate + 5'-Deoxyadenosine + L-Methionine + Acceptor (R09394, EC 4.1.99.22). Catalysed by GTP 3',8-cyclase: moaA (CDBH8_0446).
* (8S)-3',8-Cyclo-7,8-dihydroguanosine 5'-triphosphate => Precursor Z. (8S)-3',8-Cyclo-7,8-dihydroguanosine 5'-triphosphate + H2O <=> Precursor Z + Diphosphate (R11372, EC 4.6.1.17). Catalysed by cyclic pyranopterin monophosphate synthase: moaC (CDBH8_0444).
* Adenylated molybdopterin => Molybdoenzyme molybdenum cofactor. Adenylated molybdopterin + Molybdate <=> Molybdoenzyme molybdenum cofactor + AMP + H2O (R09735, EC 2.10.1.1). Catalysed by molybdopterin molybdotransferase: moeA2 (CDBH8_0445), moeA1 (CDBH8_0821).
* 8-Amino-7-(carboxyamino)nonanoate => Dethiobiotin. 8-Amino-7-(carboxyamino)nonanoate + ATP <=> Dethiobiotin + ADP + Orthophosphate (R12934, EC 6.3.3.3). Catalysed by dethiobiotin synthetase: bioD1, bioD.
* Fe-coproporphyrin III => Heme. Fe-coproporphyrin III + 2 S-Adenosyl-L-methionine <=> Heme + 2 CO2 + 2 5'-Deoxyadenosine + 2 L-Methionine (R12002, EC 1.3.98.6). Catalysed by AdoMet-dependent heme synthase: CDBH8_1135.
* D-Ribose 5-phosphate + D-Glyceraldehyde 3-phosphate + L-Glutamine => Pyridoxal phosphate. D-Ribose 5-phosphate + D-Glyceraldehyde 3-phosphate + L-Glutamine <=> Pyridoxal phosphate + L-Glutamate + 3 H2O + Orthophosphate (R10089, EC 4.3.3.6). Catalysed by pyridoxal 5'-phosphate synthase pdxS subunit: pdxS (CDBH8_0184); pyridoxal 5'-phosphate synthase pdxT subunit: pdxT (CDBH8_0185).
* Chorismate => 4-Amino-4-deoxychorismate. Chorismate + L-Glutamine <=> 4-Amino-4-deoxychorismate + L-Glutamate (R01716, EC 2.6.1.85). Catalysed by para-aminobenzoate synthetase: pabB (CDBH8_1762).
* 4-Amino-4-deoxychorismate => 4-Aminobenzoate. 4-Amino-4-deoxychorismate <=> 4-Aminobenzoate + Pyruvate (R05553, EC 4.1.3.38). Catalysed by 4-amino-4-deoxychorismate lyase: CDBH8_1887.
* Heme => Heme O. Heme + H2O + trans,trans-Farnesyl diphosphate <=> Heme O + Diphosphate (R07411, EC 2.5.1.141). Catalysed by heme o synthase: ctaB (CDBH8_1278).
* Heme O => Heme A. Heme O + H2O + 2 Acceptor <=> Heme A + 2 Reduced acceptor (R07412, EC 1.17.99.9). Catalysed by heme a synthase: ctaA (CDBH8_1277).
* GTP => 7,8-Dihydroneopterin 3'-triphosphate. GTP + H2O <=> 7,8-Dihydroneopterin 3'-triphosphate + Formate (R00424, EC 3.5.4.16). Catalysed by GTP cyclohydrolase IA: folE (CDBH8_1967).
* 4-Methyl-5-(2-phosphooxyethyl)thiazole + 4-Amino-5-hydroxymethyl-2-methylpyrimidine diphosphate => Thiamin monophosphate. 4-Amino-5-hydroxymethyl-2-methylpyrimidine diphosphate + 4-Methyl-5-(2-phosphooxyethyl)thiazole <=> Diphosphate + Thiamin monophosphate (R03223, EC 2.5.1.3). Catalysed by thiamine-phosphate pyrophosphorylase: thiE.
* NAD+ => NADP+. ATP + NAD+ <=> ADP + NADP+ (R00104, EC 2.7.1.23). Catalysed by NAD+ kinase: ppnK (CDBH8_1163).
* Dihydrofolate <=> Folate. Dihydrofolate + NAD+ <=> Folate + NADH + H+ (R02235, EC 1.5.1.3). Catalysed by dihydrofolate reductase: CDBH8_0781.
* Folate => Tetrahydrofolate. Tetrahydrofolate + 2 NAD+ <=> Folate + 2 NADH + 2 H+ (R00937, EC 1.5.1.3). Catalysed by dihydrofolate reductase: CDBH8_0781.
* Tetrahydrofolate <=> THF-L-glutamate. ATP + Tetrahydrofolate + L-Glutamate <=> ADP + Orthophosphate + THF-L-glutamate (R00942, EC 6.3.2.17). Catalysed by dihydrofolate synthase / folylpolyglutamate synthase: folC.
* Folate => Tetrahydrofolate. Tetrahydrofolate + 2 NADP+ <=> Folate + 2 NADPH + 2 H+ (R00940, EC 1.5.1.3). Catalysed by dihydrofolate reductase: CDBH8_0781.
* Dihydrofolate <=> Folate. Dihydrofolate + NADP+ <=> Folate + NADPH + H+ (R02236, EC 1.5.1.3). Catalysed by dihydrofolate reductase: CDBH8_0781.
* 4-Amino-5-hydroxymethyl-2-methylpyrimidine => 4-Amino-2-methyl-5-(phosphooxymethyl)pyrimidine. ATP + 4-Amino-5-hydroxymethyl-2-methylpyrimidine <=> ADP + 4-Amino-2-methyl-5-(phosphooxymethyl)pyrimidine (R03471, EC 2.7.1.49). Catalysed by hydroxymethylpyrimidine/phosphomethylpyrimidine kinase: thiD.
* Enzyme N6-(dihydrolipoyl)lysine <=> Enzyme N6-(lipoyl)lysine. Enzyme N6-(dihydrolipoyl)lysine + NAD+ <=> Enzyme N6-(lipoyl)lysine + NADH + H+ (R07618, EC 1.8.1.4). Catalysed by dihydrolipoyl dehydrogenase: lpd (CDBH8_0308).
* Pyridoxal <=> Pyridoxal phosphate. ATP + Pyridoxal <=> ADP + Pyridoxal phosphate (R00174, EC 2.7.1.35). Catalysed by pyridoxine kinase: CDBH8_1688.
* L-Methionine => S-Adenosyl-L-methionine. Orthophosphate + Diphosphate + S-Adenosyl-L-methionine <=> ATP + L-Methionine + H2O (R00177, EC 2.5.1.6). Catalysed by S-adenosylmethionine synthetase: metK (CDBH8_1302).
* Nicotinamide => Nicotinate. Nicotinamide + H2O <=> Nicotinate + Ammonia (R01268, EC 3.5.1.19). Catalysed by nicotinamidase/pyrazinamidase: CDBH8_1808.
* Nicotinate => Nicotinate D-ribonucleotide. Nicotinate D-ribonucleotide + Diphosphate + ADP + Orthophosphate <=> Nicotinate + 5-Phospho-alpha-D-ribose 1-diphosphate + ATP + H2O + H+ (R01724, EC 6.3.4.21). Catalysed by nicotinate phosphoribosyltransferase: CDBH8_1826.
* Cob(I)alamin => Cobamide coenzyme. ATP + Cob(I)alamin <=> Triphosphate + Cobamide coenzyme (R01492, EC 2.5.1.17). Catalysed by cob(I)alamin adenosyltransferase: CDBH8_1852; cob(I)alamin adenosyltransferase: CDBH8_1483.
* Pyridoxine <=> Pyridoxine phosphate. ATP + Pyridoxine <=> ADP + Pyridoxine phosphate (R01909, EC 2.7.1.35). Catalysed by pyridoxine kinase: CDBH8_1688.
* L-Cysteine => [Enzyme]-S-sulfanylcysteine. [Enzyme]-cysteine + L-Cysteine <=> [Enzyme]-S-sulfanylcysteine + L-Alanine (R07460, EC 2.8.1.7). Catalysed by cysteine desulfurase: iscS (CDBH8_1050).
* 7,8-Dihydrobiopterin => Tetrahydrobiopterin. Tetrahydrobiopterin + NADP+ <=> 7,8-Dihydrobiopterin + NADPH + H+ (R11765, EC 1.5.1.3). Catalysed by dihydrofolate reductase: CDBH8_0781.
* THF-polyglutamate <=> THF-polyglutamate. ATP + THF-polyglutamate(n) + L-Glutamate <=> ADP + Orthophosphate + THF-polyglutamate(n+1) (R04241, EC 6.3.2.17). Catalysed by dihydrofolate synthase / folylpolyglutamate synthase: folC.

Modules complete in this genome:
* Adenine ribonucleotide biosynthesis, IMP => ADP,ATP (M00049)
* C1-unit interconversion, prokaryotes (M00140)
* Coenzyme A biosynthesis, pantothenate => CoA (M00120)
* Cobalamin biosynthesis, cobyrinate a,c-diamide => cobalamin (M00122)
* Biotin biosynthesis, pimeloyl-ACP/CoA => biotin (M00123)
* Biotin biosynthesis, BioW pathway, pimelate => pimeloyl-CoA => biotin (M00577)
* Lipoic acid biosynthesis, plants and bacteria, octanoyl-ACP => dihydrolipoyl-E2/H (M00881)
* Heme biosynthesis, bacteria, glutamyl-tRNA => coproporphyrin III => heme (M00926)
* Pyridoxal phosphate biosynthesis, R5P + glyceraldehyde-3P + glutamine => pyridoxal-P (M00916)
